Galactose metabolism in an organism or community that the file does not name
Subsystem of SRR9219993.asm1 (Gibbons-Lab/2021_microbiome_course_data), a genome-scale metabolic model of an organism or community that the file does not name. It holds 5 reactions and 4 genes.
The model file names no subsystems; reactions are grouped by the subsystem or pathway that their identifiers have in BiGG, VMH, KEGG or MetaCyc, so a group may be only a fragment of its pathway.

1. Galactose-6-phosphate isomerase
   D-Galactose 6-phosphate <-> D-Tagatose 6-phosphate  (cytosol)
   Genes: k141_2198_32

2. CT6PT
   CTP + D-Tagatose 6-phosphate -> CDP + H+ + D-Tagatose 1,6-biphosphate  (cytosol)
   Genes: k141_1997_48

3. UT6PT
   D-Tagatose 6-phosphate + UTP -> H+ + D-Tagatose 1,6-biphosphate + UDP  (cytosol)
   Genes: k141_1997_48

4. Galactose 1 phosphate uridylyltransferase, EC 2.7.7.10, 2.7.7.64
   Alpha-D-Galactose 1-phosphate + H+ + UTP <-> Diphosphate + UDPgalactose  (cytosol)
   Genes: k141_654_11

5. Raffinose galactohydrolase, EC 3.2.1.22
   H2O + Raffinose -> D-Galactose + Sucrose  (cytosol)
   Genes: k141_1925_1

Genes: k141_1997_48, k141_2198_32, k141_654_11, k141_1925_1